bsubtilis (hollowjellyfish0405/GEM-Analysis-gapseq-AlphaGEM-Zebrafish): dTDP-4-O-demethyl-beta-L-noviose biosynthesis
Organism: an organism or community that the file does not name
3 reactions and 2 genes.

- Glucose-1-phosphate + TTP <-> PPi + dTDPglucose in the cytosol. dTTP:alpha-D-glucose-1-phosphate thymidylyltransferase (EC 2.7.7.24), encoded by sp_P39629_P39629.
- dTDPglucose -> H2O + dTDP-4-oxo-6-deoxy-D-glucose in the cytosol. dTDPglucose 4,6-hydro-lyase (EC 4.2.1.46), encoded by sp_P39630_P39630.
- dTDP-4-oxo-6-deoxy-D-glucose <-> dTDP-4-oxo-L-rhamnose in the cytosol. dTDP-4-dehydro-6-deoxy-D-glucose 3,5-epimerase (EC 5.1.3.13), no gene assigned.